Complex alcohol metabolism in Saccharomyces cerevisiae S288C
Subsystem of The Consensus Genome-Scale Metabolic Model of Yeast (hongzhonglu/digital_cell_course), a genome-scale metabolic model of Saccharomyces cerevisiae S288C. It holds 17 reactions and 14 genes.

1. 3-methyl-2-oxobutanoate decarboxylase (r_0062), EC 4.1.1.-, 4.1.1.1, 4.1.1.43, 4.1.1.74
   3-methyl-2-oxobutanoate + H+ -> CO2 + isobutyraldehyde  (cytoplasm)
   Genes: PDC6 [YGR087C] or PDC1 [YLR044C] or PDC5 [YLR134W]
   Evidence: PMID 12902239

2. aldehyde dehydrogenase (isobutyl alcohol, NAD) (r_0182), EC 1.1.1.-, 1.1.1.1, 1.1.1.284
   H+ + isobutyraldehyde + NADH -> isobutanol + NAD  (cytoplasm)
   Genes: ADH5 [YBR145W] or SFA1 [YDL168W] or ADH1 [YOL086C]
   Evidence: PMID 12702265

3. alcohol acetyltransferase (isobutyl alcohol) (r_0161), EC 2.3.1.84
   acetyl-CoA + isobutanol -> CoA + isobutyl acetate  (cytoplasm)
   Genes: ATF2 [YGR177C] or ATF1 [YOR377W]
   Evidence: PMID 12957907

4. aldehyde dehydrogenase (isobutyl alcohol, NADP) (r_0184), EC 1.1.1.2
   H+ + isobutyraldehyde + NADPH -> isobutanol + NADP(+)  (cytoplasm)
   Genes: ADH7 [YCR105W] or ADH6 [YMR318C]
   Evidence: PMID 11742541, 12423374

5. 3-methyl-2-oxopentanoate decarboxylase (r_0064), EC 4.1.1.-, 4.1.1.1, 4.1.1.43, 4.1.1.74
   (S)-3-methyl-2-oxopentanoate + H+ -> 2-methylbutanal + CO2  (cytoplasm)
   Genes: THI3 [YDL080C] or PDC6 [YGR087C] or PDC1 [YLR044C] or PDC5 [YLR134W]
   Evidence: PMID 12902239

6. aldehyde dehydrogenase (2-methylbutanol, NAD) (r_0166), EC 1.1.1.-, 1.1.1.1, 1.1.1.284
   2-methylbutanal + H+ + NADH -> 2-methylbutanol + NAD  (cytoplasm)
   Genes: ADH5 [YBR145W] or SFA1 [YDL168W] or ADH1 [YOL086C]
   Evidence: PMID 12702265

7. alcohol acetyltransferase (2-methylbutanol) (r_0158), EC 2.3.1.84
   2-methylbutanol + acetyl-CoA -> 2-methylbutyl acetate + CoA  (cytoplasm)
   Genes: ATF2 [YGR177C] or ATF1 [YOR377W]
   Evidence: PMID 12957907

8. aldehyde dehydrogenase (2-methylbutanol, NADP) (r_0168), EC 1.1.1.-, 1.1.1.2
   2-methylbutanal + H+ + NADPH -> 2-methylbutanol + NADP(+)  (cytoplasm)
   Genes: ADH7 [YCR105W] or YPR1 [YDR368W] or ADH6 [YMR318C]
   Evidence: PMID 12210903, 12423374

9. 4-methyl-2-oxopentanoate decarboxylase (r_0072), EC 4.1.1.-
   4-methyl-2-oxopentanoate + H+ -> 3-methylbutanal + CO2  (cytoplasm)
   Genes: THI3 [YDL080C]
   Evidence: PMID 12902239
   Note: MetaNetX ID curated (PR #220)

10. aldehyde dehydrogenase (isoamyl alcohol, NAD) (r_0179), EC 1.1.1.-, 1.1.1.1, 1.1.1.284
   3-methylbutanal + H+ + NADH -> isoamylol + NAD  (cytoplasm)
   Genes: ADH5 [YBR145W] or SFA1 [YDL168W] or ADH1 [YOL086C]
   Evidence: PMID 12702265
   Note: MetaNetX ID curated (PR #220)

11. alcohol acetyltransferase (isoamyl alcohol) (r_0160), EC 2.3.1.84
   acetyl-CoA + isoamylol -> CoA + isoamyl acetate  (cytoplasm)
   Genes: ATF2 [YGR177C] or ATF1 [YOR377W]
   Evidence: PMID 12957907

12. aldehyde dehydrogenase (isoamyl alcohol, NADP) (r_0181), EC 1.1.1.2
   3-methylbutanal + H+ + NADPH -> isoamylol + NADP(+)  (cytoplasm)
   Genes: ADH7 [YCR105W] or ADH6 [YMR318C]
   Evidence: PMID 11742541, 12423374
   Note: MetaNetX ID curated (PR #220)

13. alcohol acetyltransferase (ethanol) (r_0159), EC 2.3.1.84
   acetyl-CoA + ethanol -> CoA + ethyl acetate  (cytoplasm)
   Genes: ATF2 [YGR177C] or ATF1 [YOR377W]
   Evidence: PMID 12957907

14. alcohol acetyltransferase (phenylethanol alcohol) (r_0162), EC 2.3.1.84
   2-phenylethanol + acetyl-CoA -> CoA + phenethyl acetate  (cytoplasm)
   Genes: ATF2 [YGR177C] or ATF1 [YOR377W]
   Evidence: PMID 12957907

15. aldehyde dehydrogenase (2-methylbutanol, NAD) (r_0167), EC 1.1.1.1
   2-methylbutanal + H+ + NADH -> 2-methylbutanol + NAD  (mitochondrion)
   Genes: ADH4 [YGL256W] or ADH3 [YMR083W]
   Evidence: PMID 12499363

16. aldehyde dehydrogenase (isoamyl alcohol, NAD) (r_0180), EC 1.1.1.1
   3-methylbutanal + H+ + NADH -> isoamylol + NAD  (mitochondrion)
   Genes: ADH4 [YGL256W] or ADH3 [YMR083W]
   Evidence: PMID 12499363
   Note: MetaNetX ID curated (PR #220)

17. aldehyde dehydrogenase (isobutyl alcohol, NAD) (r_0183), EC 1.1.1.1
   H+ + isobutyraldehyde + NADH -> isobutanol + NAD  (mitochondrion)
   Genes: ADH4 [YGL256W] or ADH3 [YMR083W]
   Evidence: PMID 12499363

Genes: PDC6, PDC1, PDC5, THI3, ATF2, ATF1, ADH5, SFA1, ADH1, ADH4, ADH3, ADH7, YPR1, ADH6